A KEGG organism pathway
Organism: Rhodococcus sp. 21391 (Prokaryotes > Bacteria > Actinomycetota > Rhodococcus)
The steps and any description are KEGG's general ones. This genome's genes are matched to them by orthology.
Only part of this genome's gene assignments is listed here.

[Reactions]
  4-Phospho-L-aspartate => L-Aspartate 4-semialdehyde. L-Aspartate 4-semialdehyde + Orthophosphate + NADP+ <=> 4-Phospho-L-aspartate + NADPH + H+ (R02291, EC 1.2.1.11). Catalysed by aspartate-semialdehyde dehydrogenase: GO592_28190.
  L-Homoserine => O-Phospho-L-homoserine. ATP + L-Homoserine <=> ADP + O-Phospho-L-homoserine (R01771, EC 2.7.1.39). Catalysed by homoserine kinase: GO592_06870.
  L-Homocysteine => L-Methionine. 5-Methyltetrahydrofolate + L-Homocysteine <=> Tetrahydrofolate + L-Methionine (R00946, EC 2.1.1.13). Catalysed by 5-methyltetrahydrofolate--homocysteine methyltransferase: metH (GO592_10020).
  L-Homocysteine => L-Methionine. 5-Methyltetrahydropteroyltri-L-glutamate + L-Homocysteine <=> Tetrahydropteroyltri-L-glutamate + L-Methionine (R04405, EC 2.1.1.14). Catalysed by 5-methyltetrahydropteroyltriglutamate--homocysteine methyltransferase: metE (GO592_03965), metE (GO592_24965).
  L-Cystathionine <=> L-Cysteine. L-Cystathionine + H2O <=> L-Cysteine + Ammonia + 2-Oxobutanoate (R01001, EC 4.4.1.1). Catalysed by cystathionine gamma-lyase: GO592_16970.
  S-Adenosyl-L-methionine => S-Adenosyl-L-homocysteine. S-Adenosyl-L-methionine + DNA cytosine <=> S-Adenosyl-L-homocysteine + 5-Methylcytosine in DNA (R04858, EC 2.1.1.37). Catalysed by DNA (cytosine-5)-methyltransferase 1: dcm (GO592_28900).
  2-Oxobutanoate <=> (S)-2-Aminobutanoate. (S)-2-Aminobutanoate + 2-Oxoglutarate <=> 2-Oxobutanoate + L-Glutamate (R10991, EC 2.6.1.42). Catalysed by branched-chain amino acid aminotransferase: GO592_00170.
  (S)-2-Aminobutanoate => gamma-L-Glutamyl-L-2-aminobutyrate. ATP + L-Glutamate + (S)-2-Aminobutanoate <=> ADP + Orthophosphate + gamma-L-Glutamyl-L-2-aminobutyrate (R10993, EC 6.3.2.2). Catalysed by glutamate---cysteine ligase: egtA (GO592_21215).
  L-Cysteine <=> Pyruvate. L-Cysteine + H2O <=> Hydrogen sulfide + Pyruvate + Ammonia (R00782, EC 4.4.1.1). Catalysed by cystathionine gamma-lyase: GO592_16970.
  L-Cystine => Thiocysteine. L-Cystine + H2O <=> Pyruvate + Ammonia + Thiocysteine (R02408, EC 4.4.1.1). Catalysed by cystathionine gamma-lyase: GO592_16970.
  3-Phosphonooxypyruvate <=> 3-Phospho-D-glycerate. 3-Phospho-D-glycerate + NAD+ <=> 3-Phosphonooxypyruvate + NADH + H+ (R01513, EC 1.1.1.95). Catalysed by D-3-phosphoglycerate dehydrogenase / 2-oxoglutarate reductase: GO592_17055.

The pathway described above: Cysteine and methionine metabolism - Rhodococcus sp. 21391
KEGG pathway rhzq00270
Class: Metabolism > Amino acid metabolism
